Pathway: Homologous recombination - Arthrobacter sp. FB24
KEGG pathway art03440
Organism: Arthrobacter sp. FB24 (Prokaryotes > Bacteria > Actinomycetota > Arthrobacter)
Projected from a reference pathway through KEGG orthologs, so not all of it need apply to this organism.
Class: Genetic Information Processing > Replication and repair

[Genes]
  Arth_2420: single-strand binding protein [K03111]
  Arth_4119: single-strand binding protein [K03111]
  Arth_4232: single-strand binding protein [K03111]
  Arth_4401: single-strand binding protein [K03111]
  Arth_0004: DNA replication and repair protein RecF [K03629]
  Arth_2225: DNA replication and repair protein RecO [K03584]
  Arth_0554: DNA replication and repair protein RecR [K06187]
  Arth_1460: recA protein [K03553]
  Arth_2063: DNA polymerase I [K02335; EC 2.7.7.7]
  Arth_2302: Holliday junction DNA helicase subunit RuvA [K03550]
  Arth_2301: Holliday junction DNA helicase subunit RuvB [K03551; EC 5.6.2.4]
  Arth_2303: Holliday junction endonuclease RuvC [K01159; EC 3.1.21.10]
  Arth_2510: ATP-dependent DNA helicase RecG [K03655; EC 5.6.2.4]
  Arth_1581: DNA polymerase III, alpha subunit [K02337; EC 2.7.7.7]
  Arth_0002: DNA polymerase III, beta subunit [K02338; EC 2.7.7.7]
  Arth_0555: DNA polymerase III, subunits gamma and tau [K02343; EC 2.7.7.7]
  Arth_2243: DNA polymerase III, delta subunit [K02340; EC 2.7.7.7]
  Arth_0716: DNA polymerase III, delta prime subunit [K02341; EC 2.7.7.7]
  Arth_2578: Exonuclease, RNase T and DNA polymerase III [K02342; EC 2.7.7.7]
  Arth_2759: DNA polymerase III, epsilon subunit [K02342; EC 2.7.7.7]
  Arth_3970: DNA polymerase III, epsilon subunit [K02342; EC 2.7.7.7]
  Arth_2255: primosomal protein N' (replication factor Y) (superfamily II helicase) [K04066; EC 5.6.2.4]
